One subsystem of lane121s003984_bin.1.p (franciscozorrilla/soil_auxo), a genome-scale metabolic model of an organism or community that the file does not name: 4 reactions and 7 genes.
The model file names no subsystems; reactions are grouped by the subsystem or pathway that their identifiers have in BiGG, VMH, KEGG or MetaCyc, so a group may be only a fragment of its pathway.

- Dodecanoyl-ACP (n-C12:0ACP) + 2 H+ + Malonyl-[acyl-carrier protein] + NADPH => Acyl carrier protein + CO2 + H2O + NADP+ + Cis-tetradec-7-enoyl-[acyl-carrier protein] (n-C14:1) in the cytosol. Fatty acid biosynthesis (n-C14:1), encoded by (NODE_4_length_485317_cov_127_799167_210 and NODE_4_length_485317_cov_127_799167_282 and NODE_5_length_455324_cov_128_753494_183) or (NODE_4_length_485317_cov_127_799167_282 and NODE_5_length_455324_cov_128_753494_183 and NODE_7_length_375619_cov_125_741824_10). MetaNetX MNXR99417.
- Acetyl-CoA + 23 H+ + 8 Malonyl CoA + 16 NADPH => 8 CO2 + 9 CoA + 7 H2O + 16 NADP+ + Octadecanoate (n-C18:0) in the cytosol. B-ketoacyl synthetase (octadecanoate) (EC 2.3.1.41), encoded by (NODE_2_length_907216_cov_128_925318_338 and NODE_3_length_615746_cov_127_776232_39) or (NODE_2_length_907216_cov_128_925318_338 and NODE_2_length_907216_cov_128_925318_554 and NODE_3_length_615746_cov_127_776232_39). MetaNetX MNXR100911.
- Acetyl-CoA + 22 H+ + 8 Malonyl CoA + 15 NADPH => 8 CO2 + 9 CoA + 7 H2O + 15 NADP+ + Octadecenoate (n-C18:1) in the cytosol. B-ketoacyl synthetase (n-C18:1), encoded by (NODE_2_length_907216_cov_128_925318_338 and NODE_3_length_615746_cov_127_776232_39) or (NODE_2_length_907216_cov_128_925318_338 and NODE_2_length_907216_cov_128_925318_554 and NODE_3_length_615746_cov_127_776232_39). MetaNetX MNXR100915.
- Acetyl-CoA + 19 H+ + 7 Malonyl CoA + 13 NADPH => 7 CO2 + 8 CoA + 6 H2O + Hexadecenoate (n-C16:1) + 13 NADP+ in the cytosol. B-ketoacyl synthetase (n-C16:1), encoded by (NODE_2_length_907216_cov_128_925318_338 and NODE_3_length_615746_cov_127_776232_39) or (NODE_2_length_907216_cov_128_925318_338 and NODE_2_length_907216_cov_128_925318_554 and NODE_3_length_615746_cov_127_776232_39). MetaNetX MNXR100923.

Genes: NODE_4_length_485317_cov_127_799167_210, NODE_4_length_485317_cov_127_799167_282, NODE_5_length_455324_cov_128_753494_183, NODE_7_length_375619_cov_125_741824_10, NODE_2_length_907216_cov_128_925318_338, NODE_3_length_615746_cov_127_776232_39, NODE_2_length_907216_cov_128_925318_554

Subsystem: Fatty acid synthesis